One subsystem of Lactobacillus plantarum strain Nizo2494 (Tjmoutinho/Lactobacillus), a genome-scale metabolic model of Lactiplantibacillus plantarum: 5 reactions and 4 genes.
The model file names no subsystems; reactions are grouped by the subsystem or pathway that their identifiers have in BiGG, VMH, KEGG or MetaCyc, so a group may be only a fragment of its pathway.

1. beta-D-Galactosyl-1,4-beta-D-glucosylceramide galactohydrolase, EC 3.2.1.23
   H2O + LacCer ⇌ Galactose + Glucocerebroside  (cytosol)
   Genes: 1590_._205_._peg_._614

2. beta-D-Galactosyl-1,4-beta-D-glucosylceramide galactohydrolase, EC 3.2.1.23
   H2O + LacCer ⇌ beta D-Galactose + Glucocerebroside  (cytosol)
   Genes: 1590_._205_._peg_._614

3. Sphingomyelin cholinephosphohydrolase, EC 3.1.4.12
   H2O + Sphingomyelin ⇌ H+ + Ceramide + Phosphocholine  (cytosol)
   Genes: 1590_._205_._peg_._1706

4. Acylneuraminyl hydrolase, EC 3.2.1.18
   Neu5Ac + Cerebroside ⇌ H2O + GM4  (cytosol)
   Genes: 1590_._205_._peg_._1232

5. CDPcholine:sphingosine cholinephosphotransferase, EC 2.7.8.10
   CDPcholine + Sphingoid ⇌ CMP + H+ + Sphingosyl-phosphocholine  (cytosol)
   Genes: 1590_._205_._peg_._1558

Subsystem: Sphingolipid metabolism